Path2Models BMID000000140408: Polycyclic aromatic hydrocarbon degradation
Organism: Salmonella enterica subsp. enterica serovar Paratyphi B
2 reactions and 1 gene.
The model assigns no subsystems; reactions are grouped by the KEGG pathway of their KEGG reaction, so a group may be only a fragment of its pathway. Arrows are two-way because the pipeline did not curate directions.

reaction | equation | compartment | EC | gene rule | PMID
R00818: salicylate,NADH:oxygen oxidoreductase (1-hydroxylating | salicylate + O2 + adenosine 5'-{3-[1-(3-carbamoyl-1,4-dihydropyridin-1-yl)-1,4-anhydro-D-ribitol-5-yl] diphosphate} + 2 H(+) ⇌ benzene-1,2-diol + dioxidocarbon + adenosine 5'-{3-[1-(3-carbamoylpyridinio)-1,4-anhydro-D-ribitol-5-yl] diphosphate} + H2O | intracellular | 1.14.13.1 | spq:SPAB_00841 | 9847135
R05632: 1-hydroxy-2-naphthoate,NADH:oxygen oxidoreductase (2-hydroxylating | 1-hydroxy-2-naphthoate + adenosine 5'-{3-[1-(3-carbamoyl-1,4-dihydropyridin-1-yl)-1,4-anhydro-D-ribitol-5-yl] diphosphate} + 2 H(+) + O2 ⇌ naphthalene-1,2-diol + dioxidocarbon + adenosine 5'-{3-[1-(3-carbamoylpyridinio)-1,4-anhydro-D-ribitol-5-yl] diphosphate} + H2O | intracellular | 1.14.13.1 | spq:SPAB_00841 | 9847135